Nucleotide Salvage Pathway in an organism or community that the file does not name
Subsystem of SRR9222096.asm1 (Gibbons-Lab/2021_microbiome_course_data), a genome-scale metabolic model of an organism or community that the file does not name. It holds 109 reactions and 57 genes.
The model file names no subsystems; reactions are grouped by the subsystem or pathway that their identifiers have in BiGG, VMH, KEGG or MetaCyc, so a group may be only a fragment of its pathway.

1. 3'-nucleotidase (UMP) (periplasm) (3NTD2pp), EC 3.1.3.6
   3 UMP + H2O → Phosphate + Uridine  (periplasm)
   Genes: k141_50_85

2. 3'-nucleotidase (CMP) (periplasm) (3NTD4pp), EC 3.1.3.6
   3 CMP + H2O → Cytidine + Phosphate  (periplasm)
   Genes: k141_411_22 or k141_50_85

3. 3'-nucleotidase (AMP) (periplasm) (3NTD7pp), EC 3.1.3.6
   3 AMP + H2O → Adenosine + Phosphate  (periplasm)
   Genes: k141_411_22 or k141_50_85

4. 3'-nucleotidase (GMP) (periplasm) (3NTD9pp), EC 3.1.3.6
   Guanosine 3 phosphate + H2O → Guanosine + Phosphate  (periplasm)
   Genes: k141_50_85

5. Adenylate kinase (ADK1), EC 2.7.4.3
   AMP + ATP ⇌ 2 ADP  (cytosol)
   Genes: k141_526_64

6. Adentylate kinase (GTP) (ADK3), EC 2.7.4.10, 2.7.4.4
   AMP + GTP ⇌ ADP + GDP  (cytosol)
   Genes: k141_189_87 or k141_526_64

7. AMP nucleosidase (AMPN), EC 3.2.2.4
   AMP + H2O → Adenine + Alpha-D-Ribose 5-phosphate  (cytosol)
   Genes: k141_54_2

8. Adenine deaminase (ADD), EC 3.5.4.2
   Adenine + H2O + H+ → Hypoxanthine + Ammonium  (cytosol)
   Genes: k141_484_97

9. Hypoxanthine phosphoribosyltransferase (Hypoxanthine) (HXPRT), EC 2.4.2.8
   Hypoxanthine + 5-Phospho-alpha-D-ribose 1-diphosphate → IMP + Diphosphate  (cytosol)
   Genes: k141_526_65

10. 5'-nucleotidase (IMP) (NTD11), EC 3.1.3.5, 3.1.3.99
   H2O + IMP → Inosine + Phosphate  (cytosol)
   Genes: k141_411_22

11. Purine-nucleoside phosphorylase (Inosine) (PUNP5), EC 2.4.2.1, 2.4.2.15
   Inosine + Phosphate ⇌ Hypoxanthine + Alpha-D-Ribose 1-phosphate  (cytosol)
   Genes: k141_469_208 or k141_65_28

12. Purine-nucleoside phosphorylase (Deoxyinosine) (PUNP6), EC 2.4.2.1, 2.4.2.4
   Deoxyinosine + Phosphate ⇌ 2-Deoxy-D-ribose 1-phosphate + Hypoxanthine  (cytosol)
   Genes: k141_469_208 or k141_65_28

13. Deoxyuridine phosphorylase (DURIPP), EC 2.4.2.1, 2.4.2.2, 2.4.2.3, 2.4.2.4
   Deoxyuridine + Phosphate ⇌ 2-Deoxy-D-ribose 1-phosphate + Uracil  (cytosol)
   Genes: k141_469_208 or k141_65_28

14. Purine-nucleoside phosphorylase (Deoxyadenosine) (PUNP2), EC 2.4.2.1
   Deoxyadenosine + Phosphate ⇌ 2-Deoxy-D-ribose 1-phosphate + Adenine  (cytosol)
   Genes: k141_469_208 or k141_65_28

15. Purine-nucleoside phosphorylase (Deoxyguanosine) (PUNP4), EC 2.4.2.1, 2.4.2.4
   Deoxyguanosine + Phosphate ⇌ 2-Deoxy-D-ribose 1-phosphate + Guanine  (cytosol)
   Genes: k141_469_208 or k141_65_28

16. Thymidine phosphorylase (TMDPP), EC 2.4.2.2, 2.4.2.4
   Phosphate + Thymidine ⇌ 2-Deoxy-D-ribose 1-phosphate + Thymine  (cytosol)
   Genes: k141_65_28

17. Guanine deaminase (GUAD), EC 3.5.4.3
   Guanine + H2O + H+ → Ammonium + Xanthine  (cytosol)
   Genes: k141_54_14

18. Purine-nucleoside phosphorylase (Xanthosine) (PUNP7), EC 2.4.2.-, 2.4.2.1
   Phosphate + Xanthosine ⇌ Alpha-D-Ribose 1-phosphate + Xanthine  (cytosol)
   Genes: k141_469_208 or k141_65_28

19. Purine-nucleoside phosphorylase (Adenosine) (PUNP1), EC 2.4.2.1
   Adenosine + Phosphate ⇌ Adenine + Alpha-D-Ribose 1-phosphate  (cytosol)
   Genes: k141_469_208 or k141_65_28

20. Adenine phosphoribosyltransferase (ADPT), EC 2.4.2.7, 2.4.2.8
   Adenine + 5-Phospho-alpha-D-ribose 1-diphosphate → AMP + Diphosphate  (cytosol)
   Genes: k141_526_65 or k141_73_55

21. Purine-nucleoside phosphorylase (Guanosine) (PUNP3), EC 2.4.2.1, 2.4.2.15
   Guanosine + Phosphate ⇌ Guanine + Alpha-D-Ribose 1-phosphate  (cytosol)
   Genes: k141_469_208 or k141_65_28

22. Guanine phosphoribosyltransferase (GUAPRT), EC 2.4.2.22, 2.4.2.7, 2.4.2.8
   Guanine + 5-Phospho-alpha-D-ribose 1-diphosphate → GMP + Diphosphate  (cytosol)
   Genes: k141_526_65 or k141_73_55

23. Guanylate kinase (GMP:ATP) (GK1), EC 2.7.4.8
   ATP + GMP ⇌ ADP + GDP  (cytosol)
   Genes: k141_189_87

24. 5'-nucleotidase (GMP) (NTD9), EC 3.1.3.5
   GMP + H2O → Guanosine + Phosphate  (cytosol)
   Genes: k141_411_22 or k141_510_1

25. Xanthine phosphoribosyltransferase (XPPT), EC 2.4.2.22, 2.4.2.8
   5-Phospho-alpha-D-ribose 1-diphosphate + Xanthine → Diphosphate + Xanthosine 5'-phosphate  (cytosol)
   Genes: k141_421_65 or k141_526_65

26. 5'-nucleotidase (XMP) (NTD10), EC 3.1.3.5
   H2O + Xanthosine 5'-phosphate → Phosphate + Xanthosine  (cytosol)
   Genes: k141_411_22 or k141_510_1

27. Dihydrouracil dehydrogenase (NAD) (DURADx), EC 1.3.1.1
   5,6-dihydrouracil + NAD+ ⇌ H+ + NADH + Uracil  (cytosol)
   Genes: k141_54_57 or k141_73_49 or (k141_54_57 and k141_73_49)

28. Uracil phosphoribosyltransferase (UPPRT), EC 2.4.2.9
   5-Phospho-alpha-D-ribose 1-diphosphate + Uracil → Diphosphate + UMP  (cytosol)
   Genes: k141_54_37

29. 5'-nucleotidase (UMP) (NTD2), EC 3.1.3.5
   H2O + UMP → Phosphate + Uridine  (cytosol)
   Genes: k141_411_22 or k141_510_1

30. Uridine kinase  ATPUridine (URIK1), EC 2.7.1.213, 2.7.1.48
   ATP + Uridine → ADP + H+ + UMP  (cytosol)
   Genes: k141_177_149 or k141_50_112

31. UMP kinase (UMPK), EC 2.7.4.14, 2.7.4.22, 2.7.4.4
   ATP + UMP ⇌ ADP + UDP  (cytosol)
   Genes: k141_189_31 or k141_37_7 or k141_526_64 or k141_73_96 or (k141_37_7 and k141_73_96)

32. Uridine kinase (GTP:Uridine) (URIK2), EC 2.7.1.48
   GTP + Uridine → GDP + H+ + UMP  (cytosol)
   Genes: k141_177_149 or k141_50_112

33. Ap4A synthetase (AP4AS), EC 2.7.7
   2 ATP + H+ → P1,P4-Bis(5'-adenosyl) tetraphosphate + Diphosphate  (cytosol)
   Genes: k141_189_97 or k141_54_81

34. Ap4A hydrolase (AP4AH), EC 3.6.1.41
   P1,P4-Bis(5'-adenosyl) tetraphosphate + H2O → 2 ADP + 2 H+  (cytosol)

35. ATP amine hydrolysis (spontaneous) (ATPHs), EC 3.5.4.17, 3.5.4.18
   ATP + H2O + H+ → ITP + Ammonium  (cytosol)
   Genes: none (spontaneous)

36. Adentylate kinase (ITP) (ADK4)
   AMP + ITP ⇌ ADP + IDP  (cytosol)
   Genes: k141_526_64

37. Nucleoside-triphosphatase (ITP) (NTP10), EC 3.6.1.5
   H2O + ITP → H+ + IDP + Phosphate  (cytosol)
   Genes: k141_37_13

38. Nucleoside triphosphate pyrophosphorylase (itp) (NTPP9), EC 3.6.1.-, 3.6.1.8, 3.6.1.9
   H2O + ITP → H+ + IMP + Diphosphate  (cytosol)
   Genes: k141_484_128 or k141_73_160

39. Cytosine deaminase (CSND), EC 3.5.4.1
   Cytosine + H2O + H+ → Ammonium + Uracil  (cytosol)
   Genes: k141_497_16

40. Cytidylate kinase (CMP) (CYTK1), EC 2.7.4.14, 2.7.4.25
   ATP + CMP ⇌ ADP + CDP  (cytosol)
   Genes: k141_189_31 or k141_526_64 or k141_73_96

41. Nucleoside-diphosphate kinase (ATP:CDP) (NDPK3), EC 2.7.4.6
   ATP + CDP ⇌ ADP + CTP  (cytosol)
   Genes: k141_526_64 or k141_528_20

42. Nucleoside-triphosphatase (CTP) (NTP5), EC 3.6.1.15, 3.6.1.5
   CTP + H2O → CDP + H+ + Phosphate  (cytosol)
   Genes: k141_37_13

43. Pyruvate kinase(4) (PYK4), EC 2.7.1.40
   CDP + H+ + Phosphoenolpyruvate → CTP + Pyruvate  (cytosol)
   Genes: k141_50_12

44. Nucleoside triphosphate pyrophosphorylase (ctp) (NTPP4), EC 3.6.1.65, 3.6.1.8, 3.6.1.9
   CTP + H2O → CMP + H+ + Diphosphate  (cytosol)
   Genes: k141_479_23 or k141_73_160

45. Ribonucleoside triphosphate reductase  CTP (RNTR3), EC 1.17.4.2
   CTP + Reduced thioredoxin → DCTP + H2O + Oxidized thioredoxin  (cytosol)
   Genes: k141_274_39 or k141_274_40 or k141_543_114

46. DCTP deaminase (DCTPD), EC 3.5.4.13
   DCTP + H2O + H+ → DUTP + Ammonium  (cytosol)
   Genes: k141_189_38

47. DUTP diphosphatase (DUTPDP), EC 3.6.1.-, 3.6.1.23, 3.6.1.9
   DUTP + H2O → DUMP + H+ + Diphosphate  (cytosol)
   Genes: k141_479_23 or k141_50_91 or k141_73_160

48. 5'-nucleotidase (dUMP) (NTD1), EC 3.1.3.5, 3.1.3.89
   DUMP + H2O → Deoxyuridine + Phosphate  (cytosol)
   Genes: k141_411_22 or k141_510_1

49. Deoxyuridine kinase (ATP:Deoxyuridine) (DURIK1), EC 2.7.1.145, 2.7.1.21
   ATP + Deoxyuridine → ADP + DUMP + H+  (cytosol)
   Genes: k141_177_83

50. Thymidylate synthase (TMDS), EC 2.1.1.45
   DUMP + 5,10-Methylenetetrahydrofolate → 7,8-Dihydrofolate + DTMP  (cytosol)
   Genes: k141_73_106

51. DTMP kinase (DTMPK), EC 2.7.4.12, 2.7.4.13, 2.7.4.9
   ATP + DTMP ⇌ ADP + DTDP  (cytosol)

52. Nucleoside-diphosphate kinase (ATP:dTDP) (NDPK4), EC 2.7.4.6
   ATP + DTDP ⇌ ADP + DTTP  (cytosol)
   Genes: k141_526_64 or k141_528_20

53. Nucleoside triphosphate pyrophosphorylase (dttp) (NTPP7), EC 3.6.1.19, 3.6.1.9
   DTTP + H2O → DTMP + H+ + Diphosphate  (cytosol)
   Genes: k141_469_101 or k141_479_23 or k141_73_160

54. 5'-nucleotidase (dTMP) (NTD5), EC 3.1.3.35, 3.1.3.5, 3.1.3.89
   DTMP + H2O → Phosphate + Thymidine  (cytosol)
   Genes: k141_411_22 or k141_510_1

55. Thymidine kinase (ATP:thymidine) (TMDK1), EC 2.7.1.145, 2.7.1.21
   ATP + Thymidine → ADP + DTMP + H+  (cytosol)
   Genes: k141_177_83

56. Uridylate kinase (dUMP) (URIDK2r), EC 2.7.4.13, 2.7.4.4, 2.7.4.9
   ATP + DUMP ⇌ ADP + DUDP  (cytosol)
   Genes: k141_37_7 or k141_441_2 or k141_526_64 or k141_73_96

57. Nucleoside-diphosphate kinase (ATP:dUDP) (NDPK6), EC 2.7.4.6
   ATP + DUDP ⇌ ADP + DUTP  (cytosol)
   Genes: k141_526_64 or k141_528_20

58. Nucleoside-diphosphate kinase (ATP:dCDP) (NDPK7), EC 2.7.4.6
   ATP + DCDP ⇌ ADP + DCTP  (cytosol)
   Genes: k141_526_64 or k141_528_20

59. Nucleoside triphosphate pyrophosphorylase (dctp) (NTPP3), EC 3.6.1.12, 3.6.1.65, 3.6.1.9
   DCTP + H2O → DCMP + H+ + Diphosphate  (cytosol)
   Genes: k141_469_101 or k141_479_23 or k141_73_160

60. Cytidylate kinase (dCMP) (CYTK2), EC 2.7.4.13, 2.7.4.14, 2.7.4.25
   ATP + DCMP ⇌ ADP + DCDP  (cytosol)
   Genes: k141_526_64 or k141_73_96

61. 5'-nucleotidase (dCMP) (NTD3), EC 3.1.3.5, 3.1.3.89
   DCMP + H2O → Deoxycytidine + Phosphate  (cytosol)
   Genes: k141_411_22 or k141_510_1

62. Deoxycytidine deaminase (DCYTD), EC 3.5.4.5
   Deoxycytidine + H2O + H+ → Deoxyuridine + Ammonium  (cytosol)
   Genes: k141_189_38 or k141_363_115

63. Ribonucleoside-triphosphate reductase (CTP) (flavodoxin) (RNTR3c)
   CTP + Flavodoxin (reduced) - obsolete → DCTP + Flavodoxin (oxidized) - obsolete + H2O  (cytosol)
   Genes: k141_177_63 or k141_274_39 or k141_274_40 or k141_69_1 or (k141_177_63 and k141_274_40) or (k141_274_39 and k141_274_40) or (k141_274_39 and k141_69_1) or (k141_274_40 and k141_69_1) or (k141_274_39 and k141_274_40 and k141_69_1)

64. Ribonucleoside-diphosphate reductase (CDP) (RNDR3), EC 1.17.4.1
   CDP + Reduced thioredoxin → DCDP + H2O + Oxidized thioredoxin  (cytosol)
   Genes: k141_474_11 or k141_479_1 or k141_543_114 or (k141_274_39 and k141_543_114)

65. Diguanylate cyclase (DGUNC)
   2 GTP → Cyclic diguanosine monophosphate + 2 Diphosphate  (cytosol)
   Genes: k141_425_23 or k141_65_59

66. GTP diphosphohydrolase (GTPH1), EC 3.6.1.5
   GTP + 2 H2O → GMP + 2 H+ + 2 Phosphate  (cytosol)
   Genes: k141_470_12

67. GTP amine hydrolysis (spontaneous) (GTPHs)
   GTP + H2O + H+ → Ammonium + XTP  (cytosol)
   Genes: none (spontaneous)

68. Nucleoside triphosphate pyrophosphorylase (xtp) (NTPP11), EC 3.6.1.-, 3.6.1.66
   H2O + XTP → H+ + Diphosphate + Xanthosine 5'-phosphate  (cytosol)
   Genes: k141_484_128 or k141_73_160

69. Linear diguanylate phosphodiesterase (LDGUNPD)
   5-Phosphoguanylyl(3->5)guanosine + H2O → 2 GMP + H+  (cytosol)

70. Nucleoside-diphosphate kinase (ATP:GDP) (NDPK1), EC 2.7.4.6
   ATP + GDP ⇌ ADP + GTP  (cytosol)
   Genes: k141_526_64 or k141_528_20

71. Nucleoside-diphosphate kinase (ATP:UDP) (NDPK2), EC 2.7.4.6
   ATP + UDP ⇌ ADP + UTP  (cytosol)
   Genes: k141_526_64 or k141_528_20

72. Nucleoside triphosphate pyrophosphorylase (utp) (NTPP8), EC 3.6.1.8, 3.6.1.9
   H2O + UTP → H+ + Diphosphate + UMP  (cytosol)
   Genes: k141_73_160

73. Ribonucleoside triphosphate reductase  UTP (RNTR4), EC 1.17.4.2
   Reduced thioredoxin + UTP → DUTP + H2O + Oxidized thioredoxin  (cytosol)
   Genes: k141_274_39 or k141_274_40 or k141_543_114

74. Ribonucleoside-triphosphate reductase (UTP) (flavodoxin) (RNTR4c)
   Flavodoxin (reduced) - obsolete + UTP → DUTP + Flavodoxin (oxidized) - obsolete + H2O  (cytosol)
   Genes: k141_177_63 or k141_274_39 or k141_274_40 or k141_69_1 or (k141_177_63 and k141_274_40) or (k141_274_39 and k141_274_40) or (k141_274_39 and k141_69_1) or (k141_274_40 and k141_69_1) or (k141_274_39 and k141_274_40 and k141_69_1)

75. Nicotinate-nucleotide adenylyltransferase (NNATr), EC 2.7.7.1, 2.7.7.18
   ATP + H+ + Nicotinate D-ribonucleotide ⇌ Deamino-NAD+ + Diphosphate  (cytosol)
   Genes: k141_189_89

76. 5'-nucleotidase (UMP) (NTD2pp), EC 3.1.3.5
   H2O + UMP → Phosphate + Uridine  (periplasm)
   Genes: k141_50_85

77. 5'-nucleotidase (CMP) (NTD4), EC 3.1.3.5, 3.1.3.91
   CMP + H2O → Cytidine + Phosphate  (cytosol)
   Genes: k141_411_22 or k141_510_1

78. Cytidine deaminase (CYTD), EC 3.5.4.5
   Cytidine + H2O + H+ → Ammonium + Uridine  (cytosol)
   Genes: k141_363_115

79. ATP:cytidine 5'-phosphotransferase (CYTDK1), EC 2.7.1.213, 2.7.1.48
   ATP + Cytidine → ADP + CMP + H+  (cytosol)
   Genes: k141_177_149 or k141_50_112

80. Cytidine kinase (GTP) (CYTDK2), EC 2.7.1.213, 2.7.1.48
   Cytidine + GTP → CMP + GDP + H+  (cytosol)
   Genes: k141_177_149 or k141_50_112

81. 5'-nucleotidase (AMP) (NTD7), EC 3.1.3.5
   AMP + H2O → Adenosine + Phosphate  (cytosol)
   Genes: k141_411_22 or k141_510_1

82. Adenosine deaminase (ADA), EC 3.5.4.4
   Adenosine + H2O + H+ → Inosine + Ammonium  (cytosol)
   Genes: k141_497_16

83. Adenosine kinase (ADNK1), EC 2.7.1.20, 2.7.1.74
   Adenosine + ATP → ADP + AMP + H+  (cytosol)
   Genes: k141_526_64 or k141_73_16

84. Nucleoside-triphosphatase (GTP) (NTP3), EC 3.6.1.15, 3.6.1.5, 3.6.5.1, 3.6.5.2, 3.6.5.3, 3.6.5.4, 3.6.5.5, 3.6.5.6
   GTP + H2O → GDP + H+ + Phosphate  (cytosol)
   Genes: k141_37_13 or k141_413_42 or k141_50_18 or k141_510_10 or k141_543_49 or k141_73_101 or (k141_413_42 and k141_469_34 and k141_484_128 and k141_73_133)

85. Nucleoside triphosphate pyrophosphorylase (gtp) (NTPP2), EC 3.6.1.-, 3.6.1.8, 3.6.1.9
   GTP + H2O → GMP + H+ + Diphosphate  (cytosol)
   Genes: k141_73_160

86. Nucleoside triphosphate pyrophosphorylase (atp) (NTPP6), EC 3.6.1.8, 3.6.1.9
   ATP + H2O → AMP + H+ + Diphosphate  (cytosol)
   Genes: k141_73_160

87. Nucleoside triphosphate tripolyhydrolase (NTPTP2)
   GTP + H2O → Guanosine + Inorganic triphosphate  (cytosol)
   Genes: k141_37_14

88. Pyruvate kinase(2) (PYK2), EC 2.7.1.40
   H+ + Phosphoenolpyruvate + UDP → Pyruvate + UTP  (cytosol)
   Genes: k141_50_12

89. Pyruvate kinase(3) (PYK3), EC 2.7.1.40
   GDP + H+ + Phosphoenolpyruvate → GTP + Pyruvate  (cytosol)
   Genes: k141_50_12

90. Ribonucleoside-diphosphate reductase (ADP) (RNDR1), EC 1.17.4.1
   ADP + Reduced thioredoxin → DADP + H2O + Oxidized thioredoxin  (cytosol)
   Genes: k141_474_11 or k141_479_1 or k141_543_114 or (k141_274_39 and k141_543_114)

91. Deoxyadenylate kinase (DADK), EC 2.7.4.11, 2.7.4.13, 2.7.4.3
   ATP + DAMP ⇌ ADP + DADP  (cytosol)
   Genes: k141_526_64

92. Nucleoside-diphosphate kinase (ATP:dADP) (NDPK8), EC 2.7.4.6
   ATP + DADP ⇌ ADP + DATP  (cytosol)
   Genes: k141_526_64 or k141_528_20

93. DATP amine hydrolysis (spontaneous) (DATPHs)
   DATP + H2O + H+ → DITP(4-) + Ammonium  (cytosol)
   Genes: none (spontaneous)

94. Nucleoside triphosphate pyrophosphorylase (ditp) (NTPP10), EC 3.6.1.-, 3.6.1.66
   DITP(4-) + H2O → DIMP C10H12N4O7P + H+ + Diphosphate  (cytosol)
   Genes: k141_484_128 or k141_73_160

95. 5'-nucleotidase (dIMP) (NTD12)
   DIMP C10H12N4O7P + H2O → Deoxyinosine + Phosphate  (cytosol)
   Genes: k141_411_22

96. Nucleoside triphosphate pyrophosphorylase (datp) (NTPP5), EC 3.6.1.19, 3.6.1.9
   DATP + H2O → DAMP + H+ + Diphosphate  (cytosol)
   Genes: k141_469_101 or k141_73_160

97. 5'-nucleotidase (dAMP) (NTD6), EC 3.1.3.5, 3.1.3.89
   DAMP + H2O → Deoxyadenosine + Phosphate  (cytosol)
   Genes: k141_411_22 or k141_510_1

98. Deoxyadenosine deaminase (DADA), EC 3.5.4.4
   Deoxyadenosine + H2O + H+ → Deoxyinosine + Ammonium  (cytosol)
   Genes: k141_497_16

99. Ribonucleoside-diphosphate reductase (GDP) (RNDR2), EC 1.17.4.1
   GDP + Reduced thioredoxin → DGDP + H2O + Oxidized thioredoxin  (cytosol)
   Genes: k141_474_11 or k141_479_1 or k141_543_114 or (k141_274_39 and k141_543_114)

100. Deoxyguanylate kinase (dGMP:ATP) (DGK1), EC 2.7.4.12, 2.7.4.13, 2.7.4.8
   ATP + DGMP ⇌ ADP + DGDP  (cytosol)
   Genes: k141_189_87

101. Nucleoside-diphosphate kinase (ATP:dGDP) (NDPK5), EC 2.7.4.6
   ATP + DGDP ⇌ ADP + DGTP  (cytosol)
   Genes: k141_526_64 or k141_528_20

102. Nucleoside triphosphate pyrophosphorylase (dgtp) (NTPP1), EC 3.6.1.-, 3.6.1.19, 3.6.1.9
   DGTP + H2O → DGMP + H+ + Diphosphate  (cytosol)
   Genes: k141_73_160

103. 5'-nucleotidase (dGMP) (NTD8), EC 3.1.3.5, 3.1.3.89
   DGMP + H2O → Deoxyguanosine + Phosphate  (cytosol)
   Genes: k141_411_22 or k141_510_1

104. Nucleoside triphosphate tripolyhydrolase (NTPTP1), EC 3.1.5.1
   DGTP + H2O → Deoxyguanosine + Inorganic triphosphate  (cytosol)
   Genes: k141_37_14

105. Ribonucleoside-diphosphate reductase (UDP) (RNDR4), EC 1.17.4.1
   Reduced thioredoxin + UDP → DUDP + H2O + Oxidized thioredoxin  (cytosol)
   Genes: k141_474_11 or k141_479_1 or k141_543_114 or (k141_274_39 and k141_543_114)

106. Ribonucleoside triphosphate reductase  ATP (RNTR1), EC 1.17.4.2
   ATP + Reduced thioredoxin → DATP + H2O + Oxidized thioredoxin  (cytosol)
   Genes: k141_274_39 or k141_274_40 or k141_543_114

107. Ribonucleoside-triphosphate reductase (ATP) (flavodoxin) (RNTR1c)
   ATP + Flavodoxin (reduced) - obsolete → DATP + Flavodoxin (oxidized) - obsolete + H2O  (cytosol)
   Genes: k141_177_63 or k141_274_39 or k141_274_40 or k141_69_1 or (k141_177_63 and k141_274_40) or (k141_274_39 and k141_274_40) or (k141_274_39 and k141_69_1) or (k141_274_40 and k141_69_1) or (k141_274_39 and k141_274_40 and k141_69_1)

108. Ribonucleoside triphosphate reductase  GTP (RNTR2), EC 1.17.4.2
   GTP + Reduced thioredoxin → DGTP + H2O + Oxidized thioredoxin  (cytosol)
   Genes: k141_274_39 or k141_274_40 or k141_543_114

109. Ribonucleoside-triphosphate reductase (GTP) (flavodoxin) (RNTR2c)
   Flavodoxin (reduced) - obsolete + GTP → DGTP + Flavodoxin (oxidized) - obsolete + H2O  (cytosol)
   Genes: k141_177_63 or k141_274_39 or k141_274_40 or k141_69_1 or (k141_177_63 and k141_274_40) or (k141_274_39 and k141_274_40) or (k141_274_39 and k141_69_1) or (k141_274_40 and k141_69_1) or (k141_274_39 and k141_274_40 and k141_69_1)